Cell Envelope Biosynthesis in Clostridioides difficile R20291
Subsystem of Clostridium difficile R20291 (cgj-tang/MAMBO_MCMC_run), a genome-scale metabolic model of Clostridioides difficile R20291. It holds 44 reactions and 27 genes.
The model file names no subsystems; reactions are grouped by the subsystem or pathway that their identifiers have in BiGG, VMH, KEGG or MetaCyc, so a group may be only a fragment of its pathway.

- Acetoacetyl-ACP + H+ + NADPH <-> (3R)-3-Hydroxyacyl-[acyl-carrier protein] + NADP+ in the cytosol. 3-oxoacyl-[acyl-carrier-protein] reductase (n-C4:0) (EC 1.1.1.100), encoded by 645463.20.peg.2657 [g10] or 645463.20.peg.75 [g11] or 645463.20.peg.1096 [g12].
- (3R)-3-Hydroxyacyl-[acyl-carrier protein] -> But-2-enoyl-[acyl-carrier protein] + H2O in the cytosol. 3-hydroxyacyl-[acyl-carrier-protein] dehydratase (n-C4:0) (EC 4.2.1.59), encoded by 645463.20.peg.144 [g8].
- H+ + Malonyl-[acyl-carrier protein] + Octanoyl-ACP (n-C8:0ACP) -> 3-Oxodecanoyl-[acyl-carrier protein] + acyl carrier protein + CO2 in the cytosol. 3-oxoacyl-[acyl-carrier-protein] synthase (n-C10:0) (EC 2.3.1.41), encoded by 645463.20.peg.1093 [g13] and 645463.20.peg.1098 [g14].
- 3-Oxodecanoyl-[acyl-carrier protein] + H+ + NADPH <-> (R)-3-Hydroxydecanoyl-[acyl-carrier protein] + NADP+ in the cytosol. 3-oxoacyl-[acyl-carrier-protein] reductase (n-C10:0) (EC 1.1.1.100), encoded by 645463.20.peg.2657 [g10] or 645463.20.peg.75 [g11] or 645463.20.peg.1096 [g12].
- (R)-3-Hydroxydecanoyl-[acyl-carrier protein] -> H2O + trans-Dec-2-enoyl-[acyl-carrier protein] in the cytosol. 3-hydroxyacyl-[acyl-carrier-protein] dehydratase (n-C10:0) (EC 4.2.1.59), encoded by 645463.20.peg.144 [g8].
- acyl carrier protein + ATP + laurate -> AMP + Dodecanoyl-ACP (n-C12:0ACP) + Diphosphate in the cytosol. acyl-[acyl-carrier-protein] synthetase  (n-C12:0) (EC 6.2.1.20), no gene assigned.
- Dodecanoyl-ACP (n-C12:0ACP) + H+ + Malonyl-[acyl-carrier protein] -> 3-Oxotetradecanoyl-[acyl-carrier protein] + acyl carrier protein + CO2 in the cytosol. 3-oxoacyl-[acyl-carrier-protein] synthase (n-C14:0) (EC 2.3.1.41), encoded by 645463.20.peg.1093 [g13] and 645463.20.peg.1098 [g14].
- 3-Oxotetradecanoyl-[acyl-carrier protein] + H+ + NADPH <-> (R)-3-Hydroxytetradecanoyl-[acyl-carrier protein] + NADP+ in the cytosol. 3-oxoacyl-[acyl-carrier-protein] reductase (n-C14:0) (EC 1.1.1.100), encoded by 645463.20.peg.2657 [g10] or 645463.20.peg.75 [g11] or 645463.20.peg.1096 [g12].
- (R)-3-Hydroxytetradecanoyl-[acyl-carrier protein] -> H2O + trans-Tetradec-2-enoyl-[acyl-carrier protein] in the cytosol. 3-hydroxyacyl-[acyl-carrier-protein] dehydratase (n-C14:0) (EC 4.2.1.59), encoded by 645463.20.peg.144 [g8].
- Decanoyl-ACP (n-C10:0ACP) + H+ + Malonyl-[acyl-carrier protein] -> 3-Oxododecanoyl-[acyl-carrier protein] + acyl carrier protein + CO2 in the cytosol. 3-oxoacyl-[acyl-carrier-protein] synthase (n-C12:0) (EC 2.3.1.41), encoded by 645463.20.peg.1093 [g13] and 645463.20.peg.1098 [g14].
- 3-Oxododecanoyl-[acyl-carrier protein] + H+ + NADPH <-> (R)-3-Hydroxydodecanoyl-[acyl-carrier protein] + NADP+ in the cytosol. 3-oxoacyl-[acyl-carrier-protein] reductase (n-C12:0) (EC 1.1.1.100), encoded by 645463.20.peg.2657 [g10] or 645463.20.peg.75 [g11] or 645463.20.peg.1096 [g12].
- (R)-3-Hydroxydodecanoyl-[acyl-carrier protein] -> H2O + trans-Dodec-2-enoyl-[acyl-carrier protein] in the cytosol. 3-hydroxyacyl-[acyl-carrier-protein] dehydratase (n-C12:0) (EC 4.2.1.59), encoded by 645463.20.peg.144 [g8].
- H+ + Malonyl-[acyl-carrier protein] + Myristoyl-ACP (n-C14:0ACP) -> 3-Oxohexadecanoyl-[acyl-carrier protein] + acyl carrier protein + CO2 in the cytosol. 3-oxoacyl-[acyl-carrier-protein] synthase (n-C16:0) (EC 2.3.1.41), encoded by 645463.20.peg.1093 [g13] and 645463.20.peg.1098 [g14].
- 3-Oxohexadecanoyl-[acyl-carrier protein] + H+ + NADPH <-> R-3-hydroxypalmitoyl-[acyl-carrier protein] + NADP+ in the cytosol. 3-oxoacyl-[acyl-carrier-protein] reductase (n-C16:0) (EC 1.1.1.100), encoded by 645463.20.peg.2657 [g10] or 645463.20.peg.75 [g11] or 645463.20.peg.1096 [g12].
- R-3-hydroxypalmitoyl-[acyl-carrier protein] -> H2O + trans-Hexadec-2-enoyl-[acyl-carrier protein] in the cytosol. 3-hydroxyacyl-[acyl-carrier-protein] dehydratase (n-C16:0) (EC 4.2.1.59), encoded by 645463.20.peg.144 [g8].
- H+ + Malonyl-[acyl-carrier protein] + Palmitoyl-ACP (n-C16:0ACP) -> 3-Oxooctadecanoyl-[acyl-carrier protein] + acyl carrier protein + CO2 in the cytosol. 3-oxoacyl-[acyl-carrier-protein] synthase (n-C18:0) (EC 2.3.1.41), encoded by 645463.20.peg.1093 [g13] and 645463.20.peg.1098 [g14].
- 3-Oxooctadecanoyl-[acyl-carrier protein] + H+ + NADPH <-> (R)-3-Hydroxyoctadecanoyl-[acyl-carrier protein] + NADP+ in the cytosol. 3-oxoacyl-[acyl-carrier-protein] reductase (n-C18:0) (EC 1.1.1.100), encoded by 645463.20.peg.2657 [g10] or 645463.20.peg.75 [g11] or 645463.20.peg.1096 [g12].
- (R)-3-Hydroxyoctadecanoyl-[acyl-carrier protein] -> H2O + trans-octadec-2-enoyl-[acyl-carrier protein] in the cytosol. 3-hydroxyacyl-[acyl-carrier-protein] dehydratase (n-C18:0) (EC 4.2.1.59), encoded by 645463.20.peg.144 [g8].
- Butyryl-ACP (n-C4:0ACP) + H+ + Malonyl-[acyl-carrier protein] -> 3-Oxohexanoyl-[acyl-carrier protein] + acyl carrier protein + CO2 in the cytosol. 3-oxoacyl-[acyl-carrier-protein] synthase (n-C6:0) (EC 2.3.1.41), encoded by 645463.20.peg.1093 [g13] and 645463.20.peg.1098 [g14].
- 3-Oxohexanoyl-[acyl-carrier protein] + H+ + NADPH <-> (R)-3-Hydroxyhexanoyl-[acyl-carrier protein] + NADP+ in the cytosol. 3-oxoacyl-[acyl-carrier-protein] reductase (n-C6:0) (EC 1.1.1.100), encoded by 645463.20.peg.2657 [g10] or 645463.20.peg.75 [g11] or 645463.20.peg.1096 [g12].
- (R)-3-Hydroxyhexanoyl-[acyl-carrier protein] -> H2O + trans-Hex-2-enoyl-[acyl-carrier protein] in the cytosol. 3-hydroxyacyl-[acyl-carrier-protein] dehydratase (n-C6:0) (EC 4.2.1.59), encoded by 645463.20.peg.144 [g8].
- H+ + Hexanoyl-ACP (n-C6:0ACP) + Malonyl-[acyl-carrier protein] -> 3-Oxooctanoyl-[acyl-carrier protein] + acyl carrier protein + CO2 in the cytosol. 3-oxoacyl-[acyl-carrier-protein] synthase (n-C8:0) (EC 2.3.1.41), encoded by 645463.20.peg.1093 [g13] and 645463.20.peg.1098 [g14].
- 3-Oxooctanoyl-[acyl-carrier protein] + H+ + NADPH <-> (R)-3-Hydroxyoctanoyl-[acyl-carrier protein] + NADP+ in the cytosol. 3-oxoacyl-[acyl-carrier-protein] reductase (n-C8:0) (EC 1.1.1.100), encoded by 645463.20.peg.2657 [g10] or 645463.20.peg.75 [g11] or 645463.20.peg.1096 [g12].
- (R)-3-Hydroxyoctanoyl-[acyl-carrier protein] -> H2O + trans-Oct-2-enoyl-[acyl-carrier protein] in the cytosol. 3-hydroxyacyl-[acyl-carrier-protein] dehydratase (n-C8:0) (EC 4.2.1.59), encoded by 645463.20.peg.144 [g8].
- etha -> acetaldehyde + Ammonium in the cytosol. Ethanolamine ammonia-lyase (EC 4.3.1.7), encoded by 645463.20.peg.1984 [g333] or 645463.20.peg.1983 [g334].
- Acetyl-CoA + D-Glucosamine 1-phosphate -> N-Acetyl-D-glucosamine 1-phosphate + CoA + H+ in the cytosol. glucosamine-1-phosphate N-acetyltransferase (EC 2.3.1.157), encoded by 645463.20.peg.3608 [g376].
- N-Acetyl-D-glucosamine 1-phosphate + H+ + UTP -> Diphosphate + UDP-N-acetyl-alpha-D-glucosamine(2-) in the cytosol. UDP-N-acetylglucosamine diphosphorylase (EC 2.7.7.23), encoded by 645463.20.peg.3608 [g376].
- UDP-N-acetyl-alpha-D-glucosamine(2-) + Undecaprenyl phosphate -> UMP + Undecaprenyl diphospho N-acetyl-glucosamine in the cytosol. UDP-N-acetylglucosamine:undecaprenylphosphate N-acetylglucosamine -1-phosphate transferase (EC 2.7.8.33), no gene assigned.
- UDP-N-acetyl-alpha-D-glucosamine(2-) <-> UDP-N-acetyl-D-mannosamine in the cytosol. UDP-N-acetylglucosamine 2-epimerase (EC 5.1.3.14), encoded by 645463.20.peg.962 [g735].
- UDP-N-acetyl-alpha-D-glucosamine(2-) + Undecaprenyl-diphospho-N-acetylmuramoyl-L-alanyl-D-glutamyl-meso-2,6-diaminopimeloyl-D-alanyl-D-alanine -> H+ + Undecaprenyl-diphospho-N-acetylmuramoyl-(N-acetylglucosamine)-L-ala-D-glu-meso-2,6-diaminopimeloyl-D-ala-D-ala + UDP in the cytosol. UDP-N-acetylglucosamine-N-acetylmuramyl-(pentapeptide)pyrophosphoryl-undecaprenol N-acetylglucosamine transferase (EC 2.4.1.227), encoded by 645463.20.peg.2734 [g738].
- dTTP + D-Glucose 1-phosphate + H+ -> dTDP-glucose(2-) + Diphosphate in the cytosol. glucose-1-phosphate thymidylyltransferase (EC 2.7.7.24), encoded by 645463.20.peg.243 [g377].
- dTDP-glucose(2-) -> dTDP-4-dehydro-6-deoxy-alpha-D-glucose(2-) + H2O in the cytosol. dTDPglucose 4,6-dehydratase (EC 4.2.1.46), encoded by 645463.20.peg.245 [g697].
- dTDP-4-dehydro-6-deoxy-alpha-D-glucose(2-) -> dTDP-4-dehydro-6-deoxy-L-mannose(2-) in the cytosol. dTDP-4-dehydrorhamnose 3,5-epimerase (EC 5.1.3.13), encoded by 645463.20.peg.244 [g695].
- D-Fructose 6-phosphate + L-glutamine -> D-Glucosamine 6-phosphate + L-glutamate(1-) in the cytosol. glutamine-fructose-6-phosphate transaminase (EC 2.6.1.16), encoded by 645463.20.peg.136 [g401] or 645463.20.peg.3377 [g402].
- D-Glucosamine 1-phosphate <-> D-Glucosamine 6-phosphate in the cytosol. phosphoglucosamine mutase (EC 5.4.2.10), encoded by 645463.20.peg.135 [g604].
- D-Glutamate <-> L-glutamate(1-) in the cytosol. glutamate racemase (EC 5.1.1.3), encoded by 645463.20.peg.3656 [g428].
- GDP + H+ + D-Mannose 1-phosphate -> GDP-alpha-D-mannose(2-) + phosphate in the cytosol. mannose-1-phosphate guanylyltransferase (GDP) (EC 2.7.7.22), encoded by 645463.20.peg.2862 [g511].
- H+ + NADPH + UDP-N-acetyl-3-O-(1-carboxyvinyl)-D-glucosamine -> NADP+ + UDP-N-acetylmuramate in the cytosol. UDP-N-acetylenolpyruvoylglucosamine reductase (EC 1.1.1.158), encoded by 645463.20.peg.3470 [g741].
- L-alanine + ATP + UDP-N-acetylmuramate -> ADP + H+ + phosphate + UDP-N-acetylmuramoyl-L-alanine in the cytosol. UDP-N-acetylmuramoyl-L-alanine synthetase (EC 6.3.2.8), encoded by 645463.20.peg.3611 [g740].
- ATP + D-Glutamate + UDP-N-acetylmuramoyl-L-alanine -> ADP + H+ + phosphate + UDP-N-acetylmuramoyl-L-alanyl-D-glutamate in the cytosol. UDP-N-acetylmuramoyl-L-alanyl-D-glutamate synthetase (EC 6.3.2.9), encoded by 645463.20.peg.2736 [g739].
- meso-2,6-Diaminoheptanedioate + ATP + UDP-N-acetylmuramoyl-L-alanyl-D-glutamate -> ADP + H+ + phosphate + UDP-N-acetylmuramoyl-L-alanyl-D-gamma-glutamyl-meso-2,6-diaminopimelate in the cytosol. UDP-N-acetylmuramoyl-L-alanyl-D-glutamyl-meso-2,6-diaminopimelate synthetase (EC 6.3.2.13), encoded by 645463.20.peg.2747 [g734].
- D-Alanyl-D-alanine + ATP + UDP-N-acetylmuramoyl-L-alanyl-D-gamma-glutamyl-meso-2,6-diaminopimelate -> ADP + H+ + phosphate + UDP-N-acetylmuramoyl-L-alanyl-D-glutamyl-meso-2,6-diaminopimeloyl-D-alanyl-D-alanine in the cytosol. UDP-N-acetylmuramoyl-L-alanyl-D-glutamyl-meso-2,6-diaminopimeloyl-D-alanyl-D-alanine synthetase (EC 6.3.2.15), encoded by 645463.20.peg.2738 [g745].
- Undecaprenyl phosphate + UDP-N-acetylmuramoyl-L-alanyl-D-glutamyl-meso-2,6-diaminopimeloyl-D-alanyl-D-alanine -> Undecaprenyl-diphospho-N-acetylmuramoyl-L-alanyl-D-glutamyl-meso-2,6-diaminopimeloyl-D-alanyl-D-alanine + UMP in the cytosol. phospho-N-acetylmuramoyl-pentapeptide-transferase (meso-2,6-diaminopimelate) (EC 2.7.8.13), encoded by 645463.20.peg.2737 [g591].
- H2O + Undecaprenyl diphosphate -> H+ + phosphate + Undecaprenyl phosphate in the cytosol. undecaprenyl-diphosphatase (EC 3.6.1.27), encoded by 645463.20.peg.3024 [g742] or 645463.20.peg.1257 [g743].